One subsystem of Pichia pastoris (DTUBiobuilder-2021/Pheast), a genome-scale metabolic model of Komagataella pastoris: 9 reactions and 12 genes.

1. NADH:ferricytochrome-b5 oxidoreductase
   NADH_C21H29N7O14P2 + 2 Ferricytochrome b5 → NAD+_C21H28N7O14P2 + H+_H + 2 Ferrocytochrome b5  (cytosol)
   Genes: PAS_chr4_0149

2. tRNA-dihydrouridine synthase
   H+_H + NADPH_C21H30N7O17P3 + Uridine_C9H12N2O6 → NADP+_C21H29N7O17P3 + 3,4-dihydrouridine  (cytosol)
   Genes: PAS_chr1-4_0247 or PAS_FragB_0019

3. acetyl-CoA:D-glucosamine-6-phosphate N-acetyltransferase
   Acetyl-CoA_C23H38N7O17P3S + D-Glucosamine 6-phosphate_C6H14NO8P ⇌ CoA_C21H36N7O16P3S + N-Acetyl-D-glucosamine 6-phosphate_C8H16NO9P  (cytosol)
   Genes: PAS_chr4_0060

4. N-Acetyl-D-glucosamine 1-phosphate 1,6-phosphomutase
   N-Acetyl-D-glucosamine 6-phosphate_C8H16NO9P ⇌ N-Acetyl-alpha-D-glucosamine 1-phosphate_C8H16NO9P  (cytosol)
   Genes: PAS_chr1-1_0067

5. UTP:N-acetyl-alpha-D-glucosamine-1-phosphate uridylyltransferase
   UTP_C9H15N2O15P3 + N-Acetyl-alpha-D-glucosamine 1-phosphate_C8H16NO9P ⇌ Diphosphate_P2H4O7 + UDP-N-acetyl-D-glucosamine_C17H27N3O17P2  (cytosol)
   Genes: PAS_chr3_0676

6. UTP:1-Phospho-alpha-D-galacturonate uridylyltransferase
   Diphosphate_P2H4O7 + UDP-D-galacturonate_C15H22N2O18P2 ⇌ UTP_C9H15N2O15P3 + 1-Phospho-alpha-D-galacturonate_C6H11O10P  (cytosol)
   Genes: PAS_chr2-1_0512

7. UDP-N-acetyl-D-glucosamine:chitin
   UDP-N-acetyl-D-glucosamine_C17H27N3O17P2 [cytosol] → UDP_C9H14N2O12P2 [cytosol] + Chitin_(C8H13NO5)n [extracellular]
   Genes: PAS_chr1-1_0393 or PAS_chr2-2_0094 or PAS_chr2-1_0065

8. Chitin amidohydrolase
   H2O_H2O + Chitin_(C8H13NO5)n → Chitosan_C12H24N2O9(C6H11NO4)n + Acetate_C2H4O2  (extracellular)
   Genes: PAS_chr1-1_0103

9. [1,4-(N-Acetyl-beta-D-glucosaminyl)]n glycanohydrolase
   H2O_H2O → N-Acetyl-D-glucosamine_C8H15NO6  (cytosol)
   Genes: PAS_chr3_0107

Subsystem: Amino sugar and nucleotide sugar metabolism